Membrane Lipid Metabolism in Bacillus subtilis subsp. subtilis str. 168
Subsystem of TrL1_transposed_filled_constrained (YahyaFarooqi/AntiGEM), a genome-scale metabolic model of Bacillus subtilis subsp. subtilis str. 168. It holds 17 reactions and 10 genes.
The model file names no subsystems; reactions are grouped by the subsystem or pathway that their identifiers have in BiGG, VMH, KEGG or MetaCyc, so a group may be only a fragment of its pathway.

reaction | equation | compartment | EC | gene rule | PMID
Acetyl-CoA C-acyltransferase (butanoyl-CoA) (r) | Acetyl-CoA + Butanoyl-CoA → 3-Oxohexanoyl-CoA + Coenzyme A | cytosol | 2.3.1.9, 2.3.1.16 | fadA | -
3-hydroxyacyl-CoA dehydrogenase (3-oxohexanoyl-CoA) | 3-Oxohexanoyl-CoA + H+ + Nicotinamide adenine dinucleotide - reduced → (S)-3-Hydroxyhexanoyl-CoA + Nicotinamide adenine dinucleotide | cytosol | 1.1.1.35, 1.1.1.211 | fadN | -
3-hydroxyacyl-CoA dehydratase (3-hydroxyhexanoyl-CoA) | (S)-3-Hydroxyhexanoyl-CoA → H2O + Trans-Hex-2-enoyl-CoA | cytosol | 4.2.1.17, 4.2.1.74 | fadB or ldeF | -
Acetyl-CoA C-acyltransferase (hexanoyl-CoA) (r) | Acetyl-CoA + Hexanoyl-CoA (n-C6:0CoA) → 3-Oxooctanoyl-CoA + Coenzyme A | cytosol | 2.3.1.9 | fadA | -
3-hydroxyacyl-CoA dehydrogenase (3-oxooctanoyl-CoA) | 3-Oxooctanoyl-CoA + H+ + Nicotinamide adenine dinucleotide - reduced → (S)-3-Hydroxyoctanoyl-CoA + Nicotinamide adenine dinucleotide | cytosol | 1.1.1.35, 1.1.1.211 | fadN | -
3-hydroxyacyl-CoA dehydratase (3-hydroxyoctanoyl-CoA) | (S)-3-Hydroxyoctanoyl-CoA → H2O + Trans-Oct-2-enoyl-CoA | cytosol | 4.2.1.17, 4.2.1.74 | ldeF or fadB | -
Acetyl-CoA C-acyltransferase (octanoyl-CoA) (r) | Acetyl-CoA + Octanoyl-CoA (n-C8:0CoA) → 3-Oxodecanoyl-CoA + Coenzyme A | cytosol | 2.3.1.9, 2.3.1.16 | fadA | -
3-hydroxyacyl-CoA dehydrogenase (3-oxodecanoyl-CoA) | 3-Oxodecanoyl-CoA + H+ + Nicotinamide adenine dinucleotide - reduced → (S)-3-Hydroxydecanoyl-CoA + Nicotinamide adenine dinucleotide | cytosol | 1.1.1.35, 1.1.1.211 | fadN | -
3-hydroxyacyl-CoA dehydratase (3-hydroxydecanoyl-CoA) | (S)-3-Hydroxydecanoyl-CoA → Trans-Dec-2-enoyl-CoA + H2O | cytosol | 4.2.1.17, 4.2.1.74 | ldeF or fadB | -
Acetyl-CoA C-acyltransferase (tetradecanoyl-CoA) (r) | Acetyl-CoA + Tetradecanoyl-CoA (n-C14:0CoA) → 3-Oxohexadecanoyl-CoA + Coenzyme A | cytosol | 2.3.1.9, 2.3.1.16, 2.3.1.155 | fadA | -
3-hydroxyacyl-CoA dehydrogenase (3-oxohexadecanoyl-CoA) | 3-Oxohexadecanoyl-CoA + H+ + Nicotinamide adenine dinucleotide - reduced → (S)-3-Hydroxyhexadecanoyl-CoA + Nicotinamide adenine dinucleotide | cytosol | 1.1.1.35, 1.1.1.211 | fadN | -
3-hydroxyacyl-CoA dehydratase (3-hydroxyhexadecanoyl-CoA) | (S)-3-Hydroxyhexadecanoyl-CoA → H2O + Trans-Hexadec-2-enoyl-CoA | cytosol | 4.2.1.17, 4.2.1.74 | ldeF or fadB | -
Acetyl-CoA C-acetyltransferase | 2 Acetyl-CoA → Acetoacetyl-CoA + Coenzyme A | cytosol | 2.3.1.9 | mmgA | -
Acetyl-CoA carboxylase | Acetyl-CoA + ATP + Bicarbonate → ADP + H+ + Malonyl CoA + Phosphate | cytosol | 6.4.1.2 | accA and accD and accB and accC and birA | -
3-hydroxyacyl-CoA dehydrogenase (3-oxododecanoyl-CoA) | 3-Oxododecanoyl-CoA + H+ + Nicotinamide adenine dinucleotide - reduced → (S)-3-Hydroxydodecanoyl-CoA + Nicotinamide adenine dinucleotide | cytosol | 1.1.1.35, 1.1.1.211 | fadN | -
3-hydroxyacyl-CoA dehydrogenase (3-oxotetradecanoyl-CoA) | 3-Oxotetradecanoyl-CoA + H+ + Nicotinamide adenine dinucleotide - reduced → (S)-3-Hydroxytetradecanoyl-CoA + Nicotinamide adenine dinucleotide | cytosol | 1.1.1.35, 1.1.1.211 | fadN | -
3-hydroxyacyl-CoA dehydratase (3-hydroxytetradecanoyl-CoA) | (S)-3-Hydroxytetradecanoyl-CoA → H2O + Trans-Tetradec-2-enoyl-CoA | cytosol | 4.2.1.17, 4.2.1.74 | ldeF or fadB | -

Genes: fadA, mmgA, accA, accD, accB, accC, birA, fadN, fadB, ldeF